One subsystem of AGORA2 Cutibacterium acnes HL030PA1, a genome-scale metabolic model of Cutibacterium acnes HL030PA1, version 2.01: 20 reactions and 10 genes.

1. S-adenosylmethione:2-demthylmenaquinole methyltransferase (menaquinone 8), EC 2.1.1.163
   2-Demethylmenaquinol 8 + S-Adenosyl-L-methionine -> S-Adenosyl-L-homocysteine + H+ + Menaquinol 8  (cytosol)
   MetaNetX MNXR710

2. S-adenosylmethione:2-demthylmenaquinone methyltransferase (menaquinone 8)
   2-Demethylmenaquinone 8 + S-Adenosyl-L-methionine <-> S-Adenosyl-L-homocysteine + H+ + Menaquinone 8  (cytosol)
   Genes: 765103.3.34.peg
   MetaNetX MNXR68360

3. Chorismate pyruvate lyase, EC 4.1.3.40
   chorismate -> 4-hydroxybenzoate + Pyruvate  (cytosol)
   MetaNetX MNXR1161

4. Hydroxybenzoate octaprenyltransferase, EC 2.5.1.39
   4-hydroxybenzoate + all-trans-Octaprenyl diphosphate -> 3-Octaprenyl-4-hydroxybenzoate + Diphosphate  (cytosol)
   MetaNetX MNXR55621

5. Octaprenyl-hydroxybenzoate decarboxylase, EC 4.1.1.-
   3-Octaprenyl-4-hydroxybenzoate + H+ -> 2-Octaprenylphenol + CO2  (cytosol)
   MetaNetX MNXR3978

6. 2-Octaprenylphenol hydroxylase (anaerobic)
   2-Octaprenylphenol + 2 ATP + 3 H2O + NAD+ -> 2-Octaprenyl-6-hydroxyphenol + 2 ADP + 3 H+ + NADH + 2 phosphate  (cytosol)
   MetaNetX MNXR3981

7. 2-octaprenyl-6-hydroxyphenol methylase, EC 2.1.1.222, 2.1.1.64
   2-Octaprenyl-6-hydroxyphenol + S-Adenosyl-L-methionine -> 2-Octaprenyl-6-methoxyphenol + S-Adenosyl-L-homocysteine + H+  (cytosol)
   MetaNetX MNXR3953

8. 2-octaprenyl-6-methoxyphenol hydroxylase (anaerobic), EC 1.14.13.-
   2-Octaprenyl-6-methoxyphenol + 2 ATP + 3 H2O + NAD+ -> 2-Octaprenyl-6-methoxy-1,4-benzoquinol + 2 ADP + 3 H+ + NADH + 2 phosphate  (cytosol)

9. 2-Octaprenyl-6-methoxy-benzoquinol methylase, EC 2.1.1.201
   2-Octaprenyl-6-methoxy-1,4-benzoquinol + S-Adenosyl-L-methionine -> 2-Octaprenyl-3-methyl-6-methoxy- 1,4-benzoquinol + S-Adenosyl-L-homocysteine + H+  (cytosol)
   MetaNetX MNXR69584

10. 2-Octaprenyl-3-methyl-6-methoxy-1,4-benzoquinol hydroxylase (anaerobic), EC 1.14.13.-
   2-Octaprenyl-3-methyl-6-methoxy- 1,4-benzoquinol + 2 ATP + 3 H2O + NAD+ -> 2-Octaprenyl-3-methyl-5-hydroxy-6-methoxy-1,4-benzoquinol + 2 ADP + 3 H+ + NADH + 2 phosphate  (cytosol)
   MetaNetX MNXR69587

11. 3-Dimethylubiquinonol 3-methyltransferase, EC 2.1.1.64
   2-Octaprenyl-3-methyl-5-hydroxy-6-methoxy-1,4-benzoquinol + S-Adenosyl-L-methionine -> S-Adenosyl-L-homocysteine + H+ + Ubiquinol-8  (cytosol)
   MetaNetX MNXR1632

12. isochorismate synthase, EC 5.4.99.6
   chorismate <-> Isochorismate  (cytosol)
   Genes: 765103.3.2425.peg
   MetaNetX MNXR3070

13. 2-succinyl-5-enolpyruvyl-6-hydroxy-3-cyclohexene-1-carboxylic-acid synthase, EC 2.2.1.9
   2-Oxoglutarate + H+ + Isochorismate -> 2-Succinyl-5-enolpyruvyl-6-hydroxy-3-cyclohexene-1-carboxylate + CO2  (cytosol)
   Genes: 765103.3.2426.peg
   MetaNetX MNXR57284

14. 2-succinyl-6-hydroxy-2,4-cyclohexadiene-1-carboxylate synthase, EC 4.2.99.20
   2-Succinyl-5-enolpyruvyl-6-hydroxy-3-cyclohexene-1-carboxylate -> 2-Succinyl-6-hydroxy-2,4-cyclohexadiene-1-carboxylate + Pyruvate  (cytosol)
   MetaNetX MNXR57288

15. O-succinylbenzoate-CoA synthase, EC 4.2.1.-
   2-Succinyl-6-hydroxy-2,4-cyclohexadiene-1-carboxylate -> H2O + o-Succinylbenzoate  (cytosol)
   Genes: 765103.3.2427.peg
   MetaNetX MNXR4945

16. o-succinylbenzoate-CoA ligase, EC 6.2.1.26
   ATP + CoA + o-Succinylbenzoate -> AMP + Diphosphate + O-Succinylbenzoyl-CoA  (cytosol)
   Genes: 765103.3.1708.peg or 765103.3.2422.peg
   MetaNetX MNXR4944

17. 1,4-dihydroxy-2-naphthoyl-CoA synthase
   H+ + O-Succinylbenzoyl-CoA -> 1,4-Dihydroxy-2-naphthoyl-CoA + H2O  (cytosol)
   Genes: HMPREF9601_RS00210

18. 1,4-dihydroxy-2-naphthoyl-CoA hydrolase
   1,4-Dihydroxy-2-naphthoyl-CoA + H2O -> CoA + 1,4-Dihydroxy-2-naphthoate + H+  (cytosol)
   Genes: 765103.3.903.peg

19. 1,4-dihydroxy-2-naphthoate octaprenyltransferase
   1,4-Dihydroxy-2-naphthoate + all-trans-Octaprenyl diphosphate -> 2-Demethylmenaquinone 8 + CO2 + H+ + Diphosphate  (cytosol)
   Genes: 765103.3.36.peg

20. naphthoate synthase, EC 4.1.3.36
   O-Succinylbenzoyl-CoA -> CoA + 1,4-Dihydroxy-2-naphthoate  (cytosol)
   Genes: 765103.3.2421.peg
   MetaNetX MNXR3857

Subsystem: Ubiquinone and other terpenoid-quinone biosynthesis